One subsystem of Path2Models BMID000000142547, a genome-scale metabolic model of Methanosarcina mazei Tuc01: 22 reactions and 19 genes.
The model assigns no subsystems; reactions are grouped by the KEGG pathway of their KEGG reaction, so a group may be only a fragment of its pathway. Arrows are two-way because the pipeline did not curate directions.

reaction | equation | compartment | EC | gene rule | PMID
oxalosuccinate carboxy-lyase (2-oxoglutarate-forming) | H(+) + oxalatosuccinate(3-) ⇌ CO(2) + 2-oxoglutarate | intracellular | 1.1.1.41, 1.1.1.42, 4.1.1.- | MMTUC01_RS04770 | -
2-oxoglutarate:ferredoxin oxidoreductase (decarboxylating) | 2 H(+) + CO(2) + 2 reduced ferredoxin + succinyl-CoA(5-) ⇌ CoA + 2 oxidized ferredoxin + 2-oxoglutarate | intracellular | 1.2.7.3 | MMTUC01_RS02030 or MMTUC01_RS02035 or MMTUC01_RS15410 | -
Isocitrate:NAD+ oxidoreductase (decarboxylating) | NAD(+) + isocitrate(3-) ⇌ NADH(2-) + CO(2) + 2-oxoglutarate | intracellular | 1.1.1.286, 1.1.1.41 | MMTUC01_RS04770 | -
R00621 | 2 H(+) + 2-oxoglutarate + Thiamine diphosphate ⇌ CO(2) + 3-Carboxy-1-hydroxypropyl-ThPP | intracellular | 1.2.4.2 | MMTUC01_RS02030 or MMTUC01_RS02035 or MMTUC01_RS15410 | -
R03316 | [Dihydrolipoyllysine-residue succinyltransferase] S-succinyldihydrolipoyllysine + Thiamine diphosphate ⇌ 3-Carboxy-1-hydroxypropyl-ThPP + Enzyme N6-(lipoyl)lysine | intracellular | 1.2.4.2 | MMTUC01_RS02030 or MMTUC01_RS02035 or MMTUC01_RS15410 | -
enzyme N6-(dihydrolipoyl)lysine:NAD+ oxidoreductase | H(+) + NADH(2-) + Enzyme N6-(lipoyl)lysine ⇌ dihydrolipoylprotein + NAD(+) | intracellular | 1.8.1.4 | MMTUC01_RS15410 or MMTUC01_RS02030 or MMTUC01_RS02035 or porB or porA or porD or MMTUC01_RS06435 | -
succinyl-CoA:enzyme N6-(dihydrolipoyl)lysine S-succinyltransferase | dihydrolipoylprotein + succinyl-CoA(5-) ⇌ CoA + [Dihydrolipoyllysine-residue succinyltransferase] S-succinyldihydrolipoyllysine | intracellular | 2.3.1.61 | MMTUC01_RS02030 or MMTUC01_RS02035 or MMTUC01_RS15410 | -
acetyl-CoA:enzyme N6-(dihydrolipoyl)lysine S-acetyltransferase | dihydrolipoylprotein + acetyl-CoA(4-) ⇌ CoA + [Dihydrolipoyllysine-residue acetyltransferase] S-acetyldihydrolipoyllysine | intracellular | 2.3.1.12 | MMTUC01_RS15410 or porB or porA or porD or MMTUC01_RS06435 | -
R03270 | H(+) + [Dihydrolipoyllysine-residue acetyltransferase] S-acetyldihydrolipoyllysine + Thiamine diphosphate ⇌ 2-Hydroxyethyl-ThPP + Enzyme N6-(lipoyl)lysine | intracellular | 1.2.4.1 | MMTUC01_RS15410 or porB or porA or porD or MMTUC01_RS06435 | -
pyruvate:thiamin diphosphate acetaldehydetransferase (decarboxylating) | H(+) + H(+) + pyruvate + Thiamine diphosphate ⇌ CO(2) + 2-Hydroxyethyl-ThPP | intracellular | 1.2.4.1, 2.2.1.6, 4.1.1.1 | ilvN or MMTUC01_RS03170 or MMTUC01_RS11095 or MMTUC01_RS13365 or MMTUC01_RS15410 or porB or porA or porD or MMTUC01_RS06435 | -
pyruvate:ferredoxin 2-oxidoreductase (CoA-acetylating) | H(+) + CO(2) + reduced ferredoxin + acetyl-CoA(4-) ⇌ CoA + oxidized ferredoxin + pyruvate | intracellular | 1.2.7.-, 1.2.7.1 | porB or porA or porD or MMTUC01_RS06435 or MMTUC01_RS15410 | -
Pyruvate:carbon-dioxide ligase (ADP-forming) | pyruvate + ATP + bicarbonate ⇌ H(+) + oxaloacetate + ADP + phosphate | intracellular | 6.4.1.1 | oadA | -
acetyl-CoA:oxaloacetate C-acetyltransferase (thioester-hydrolysing) | H2O + acetyl-CoA(4-) + oxaloacetate ⇌ H(+) + CoA + citrate | intracellular | 2.3.3.1, 2.3.3.3, 4.1.3.7 | MMTUC01_RS07320 | -
citrate hydro-lyase (cis-aconitate-forming) | H2O + cis-aconitate(3-) ⇌ citrate | intracellular | 4.2.1.3, 4.2.1.4 | acnA | -
acetyl-CoA:oxaloacetate C-acetyltransferase [(pro-S)-carboxymethyl-forming, ADP-phosphorylating] | CoA + citrate + ATP ⇌ acetyl-CoA(4-) + oxaloacetate + ADP + phosphate | intracellular | 2.3.3.8, 4.1.3.6 | MMTUC01_RS07320 | -
(S)-malate:NAD+ oxidoreductase | H(+) + NADH(2-) + oxaloacetate ⇌ NAD(+) + (S)-malate | intracellular | 1.1.1.299, 1.1.1.37, 1.1.1.38 | mdh | -
(S)-malate hydro-lyase (fumarate-forming) | H2O + fumarate(2-) ⇌ (S)-malate | intracellular | 4.2.1.2 | MMTUC01_RS14415 or MMTUC01_RS14420 | -
ATP:oxaloacetate carboxy-lyase (transphosphorylating;phosphoenolpyruvate-forming) | CO(2) + ADP + phosphoenolpyruvate ⇌ ATP + oxaloacetate | intracellular | 4.1.1.49 | ppcA | -
GTP:oxaloacetate carboxy-lyase (adding GTP;phosphoenolpyruvate-forming) | H(+) + oxaloacetate + GTP ⇌ CO(2) + GDP(2-) + phosphoenolpyruvate | intracellular | 4.1.1.32 | ppcA | -
ITP:oxaloacetate carboxy-lyase (adding ITP; phosphoenolpyruvate-forming) | H(+) + CO(2) + phosphoenolpyruvate + IDP ⇌ ITP(3-) + oxaloacetate | intracellular | 4.1.1.32, 4.1.1.49 | ppcA | -
Isocitrate:NADP+ oxidoreductase | H(+) + oxalatosuccinate(3-) + NADPH ⇌ NADP(+) + isocitrate(3-) | intracellular | 1.1.1.42 | MMTUC01_RS04770 | -
isocitrate hydro-lyase (cis-aconitate-forming) | H2O + cis-aconitate(3-) ⇌ isocitrate(3-) | intracellular | 4.2.1.3 | acnA | -

Subsystem: Citrate cycle (TCA cycle)